One subsystem of AGORA2 Salmonella enterica subsp enterica serovar Newport str CVM 19470, a genome-scale metabolic model of Salmonella enterica subsp enterica serovar Newport str CVM 19470, version 2.01: 6 reactions and 15 genes.

1. Oxaloacetate Decarboxylase, EC 1.1.1.38, 1.1.1.40, 4.1.1.-, 4.1.1.3
   H+ + Oxaloacetate → CO2 + Pyruvate  (cytosol)
   Genes: (SEEN470_RS26040 or SEEN470_RS42310 or SEEN470_RS38620) or SEEN470_RS38615

2. Propanoate:CoA ligase (AMP-forming) irreversible
   ATP + H+ + Propionate → Propinol adenylate + Diphosphate  (cytosol)
   Genes: SEEN470_RS25885 or WP_000083877.1

3. Propinol Adenylate:Coa Ligase (AMP-Forming) Ec:6.2.1.17 Ec:6.2.1.1
   Propinol adenylate + CoA ⇌ AMP + H+ + Propanoyl-CoA  (cytosol)
   Genes: SEEN470_RS25885 or WP_000083877.1

4. ATP:(R)-Glycerate 3-Phosphotransferase Ec:2.7.1.31
   ATP + D-glycerate → 3-Phospho-D-glycerate + ADP + H+  (cytosol)
   Genes: (SEEN470_RS44260 or WP_000706477.1 or WP_000706367.1 or SEEN470_RS37260 or WP_000706331.1 or SEEN470_RS27595) or (SEEN470_RS42980 or SEEN470_RS46410)

5. Isocitrate:NADP+ Oxidoreductase (Decarboxylating) Ec:1.1.1.42
   Isocitrate + NADP+ ⇌ oxalatosuccinate(3-) + H+ + NADPH  (cytosol)
   Genes: SEEN470_RS32910

6. Oxalosuccinate:NADP+ Oxidoreductase (Decarboxylating) Ec:1.1.1.42
   oxalatosuccinate(3-) + H+ → 2-Oxoglutarate + CO2  (cytosol)
   Genes: SEEN470_RS32910

Genes: SEEN470_RS26040, SEEN470_RS42310, SEEN470_RS38620, SEEN470_RS38615, SEEN470_RS32910, SEEN470_RS25885, WP_000083877.1, SEEN470_RS44260, WP_000706477.1, WP_000706367.1, SEEN470_RS37260, WP_000706331.1, SEEN470_RS27595, SEEN470_RS42980, SEEN470_RS46410

Subsystem: Unassigned